Fatty acid metabolism - Sutterella faecalis
KEGG pathway sutk01212
Organism: Sutterella faecalis (Prokaryotes > Bacteria > Betaproteobacteria > Sutterella)
Genes are placed on KEGG's reference pathway by orthology. The organism may not use every step.
Class: Pathway map

Fatty acid biosynthesis, elongation (module M00083, complete in this genome):
(1) Acetyl-[acyl-carrier protein] + Malonyl-[acyl-carrier protein] => Acetoacetyl-[acp]. Acetyl-[acyl-carrier protein] + Malonyl-[acyl-carrier protein] <=> Acetoacetyl-[acp] + CO2 + Acyl-carrier protein (R04355, EC 2.3.1.179, 2.3.1.41). Catalysed by 3-oxoacyl-[acyl-carrier-protein] synthase I: FG381_02675; 3-oxoacyl-[acyl-carrier-protein] synthase II: FG381_02690, fabF (FG381_05335).
(2) Acetoacetyl-[acp] => (3R)-3-Hydroxybutanoyl-[acyl-carrier protein]. (3R)-3-Hydroxybutanoyl-[acyl-carrier protein] + NADP+ <=> Acetoacetyl-[acp] + NADPH + H+ (R04533, EC 1.1.1.100). Catalysed by 3-oxoacyl-[acyl-carrier protein] reductase: fabG (FG381_02685), fabG (FG381_05345).
(3) (3R)-3-Hydroxybutanoyl-[acyl-carrier protein] => But-2-enoyl-[acyl-carrier protein]. (3R)-3-Hydroxybutanoyl-[acyl-carrier protein] <=> But-2-enoyl-[acyl-carrier protein] + H2O (R04428, EC 4.2.1.59). Catalysed by 3-hydroxyacyl-[acyl-carrier-protein] dehydratase: fabZ (FG381_03965).
(4) But-2-enoyl-[acyl-carrier protein] => Butyryl-[acp]. Butyryl-[acp] + NAD+ <=> But-2-enoyl-[acyl-carrier protein] + NADH + H+ (R04429, EC 1.3.1.9). Catalysed by enoyl-[acyl-carrier protein] reductase I: fabI (FG381_09570). Alternatively: Butyryl-[acp] + NADP+ <=> But-2-enoyl-[acyl-carrier protein] + NADPH + H+ (R04430, EC 1.3.1.10). Catalysed by enoyl-[acyl-carrier protein] reductase I: fabI.
(5) Butyryl-[acp] + Malonyl-[acyl-carrier protein] => 3-Oxohexanoyl-[acp]. Butyryl-[acp] + Malonyl-[acyl-carrier protein] <=> 3-Oxohexanoyl-[acp] + CO2 + Acyl-carrier protein (R04952, EC 2.3.1.179, 2.3.1.41). Catalysed by 3-oxoacyl-[acyl-carrier-protein] synthase I: FG381_02675; 3-oxoacyl-[acyl-carrier-protein] synthase II: FG381_02690, fabF.
(6) 3-Oxohexanoyl-[acp] => (3R)-3-Hydroxyhexanoyl-[acyl-carrier protein]. (3R)-3-Hydroxyhexanoyl-[acyl-carrier protein] + NADP+ <=> 3-Oxohexanoyl-[acp] + NADPH + H+ (R04953, EC 1.1.1.100). Catalysed by 3-oxoacyl-[acyl-carrier protein] reductase: fabG.
(7) (3R)-3-Hydroxyhexanoyl-[acyl-carrier protein] => trans-Hex-2-enoyl-[acp]. (3R)-3-Hydroxyhexanoyl-[acyl-carrier protein] <=> trans-Hex-2-enoyl-[acp] + H2O (R04954, EC 4.2.1.59). Catalysed by 3-hydroxyacyl-[acyl-carrier-protein] dehydratase: fabZ.
(8) trans-Hex-2-enoyl-[acp] => Hexanoyl-[acp]. Hexanoyl-[acp] + NAD+ <=> trans-Hex-2-enoyl-[acp] + NADH + H+ (R04955, EC 1.3.1.9). Catalysed by enoyl-[acyl-carrier protein] reductase I: fabI. Alternatively: Hexanoyl-[acp] + NADP+ <=> trans-Hex-2-enoyl-[acp] + NADPH + H+ (R04956, EC 1.3.1.10). Catalysed by enoyl-[acyl-carrier protein] reductase I: fabI.
(9) Hexanoyl-[acp] + Malonyl-[acyl-carrier protein] => 3-Oxooctanoyl-[acp]. Hexanoyl-[acp] + Malonyl-[acyl-carrier protein] <=> 3-Oxooctanoyl-[acp] + CO2 + Acyl-carrier protein (R04957, EC 2.3.1.179, 2.3.1.41). Catalysed by 3-oxoacyl-[acyl-carrier-protein] synthase I: FG381_02675; 3-oxoacyl-[acyl-carrier-protein] synthase II: FG381_02690, fabF.
(10) 3-Oxooctanoyl-[acp] => (3R)-3-Hydroxyoctanoyl-[acyl-carrier protein]. (3R)-3-Hydroxyoctanoyl-[acyl-carrier protein] + NADP+ <=> 3-Oxooctanoyl-[acp] + NADPH + H+ (R04536, EC 1.1.1.100). Catalysed by 3-oxoacyl-[acyl-carrier protein] reductase: fabG.
(11) (3R)-3-Hydroxyoctanoyl-[acyl-carrier protein] => trans-Oct-2-enoyl-[acp]. (3R)-3-Hydroxyoctanoyl-[acyl-carrier protein] <=> trans-Oct-2-enoyl-[acp] + H2O (R04537, EC 4.2.1.59). Catalysed by 3-hydroxyacyl-[acyl-carrier-protein] dehydratase: fabZ.
(12) trans-Oct-2-enoyl-[acp] => Octanoyl-[acp]. Octanoyl-[acp] + NAD+ <=> trans-Oct-2-enoyl-[acp] + NADH + H+ (R04958, EC 1.3.1.9). Catalysed by enoyl-[acyl-carrier protein] reductase I: fabI. Alternatively: Octanoyl-[acp] + NADP+ <=> trans-Oct-2-enoyl-[acp] + NADPH + H+ (R04959, EC 1.3.1.10). Catalysed by enoyl-[acyl-carrier protein] reductase I: fabI.
(13) Octanoyl-[acp] + Malonyl-[acyl-carrier protein] => 3-Oxodecanoyl-[acp]. Octanoyl-[acp] + Malonyl-[acyl-carrier protein] <=> 3-Oxodecanoyl-[acp] + CO2 + Acyl-carrier protein (R04960, EC 2.3.1.179, 2.3.1.41). Catalysed by 3-oxoacyl-[acyl-carrier-protein] synthase I: FG381_02675; 3-oxoacyl-[acyl-carrier-protein] synthase II: FG381_02690, fabF.
(14) 3-Oxodecanoyl-[acp] => (3R)-3-Hydroxydecanoyl-[acyl-carrier protein]. (3R)-3-Hydroxydecanoyl-[acyl-carrier protein] + NADP+ <=> 3-Oxodecanoyl-[acp] + NADPH (R04534, EC 1.1.1.100). Catalysed by 3-oxoacyl-[acyl-carrier protein] reductase: fabG.
(15) (3R)-3-Hydroxydecanoyl-[acyl-carrier protein] => trans-Dec-2-enoyl-[acp]. (3R)-3-Hydroxydecanoyl-[acyl-carrier protein] <=> trans-Dec-2-enoyl-[acp] + H2O (R04535, EC 4.2.1.59). Catalysed by 3-hydroxyacyl-[acyl-carrier-protein] dehydratase: fabZ.
(16) trans-Dec-2-enoyl-[acp] => Decanoyl-[acp]. Decanoyl-[acp] + NAD+ <=> trans-Dec-2-enoyl-[acp] + NADH + H+ (R04961, EC 1.3.1.9). Catalysed by enoyl-[acyl-carrier protein] reductase I: fabI. Alternatively: Decanoyl-[acp] + NADP+ <=> trans-Dec-2-enoyl-[acp] + NADPH + H+ (R04962, EC 1.3.1.10). Catalysed by enoyl-[acyl-carrier protein] reductase I: fabI.
(17) Decanoyl-[acp] + Malonyl-[acyl-carrier protein] => 3-Oxododecanoyl-[acp]. Decanoyl-[acp] + Malonyl-[acyl-carrier protein] <=> 3-Oxododecanoyl-[acp] + CO2 + Acyl-carrier protein (R04963, EC 2.3.1.179, 2.3.1.41). Catalysed by 3-oxoacyl-[acyl-carrier-protein] synthase I: FG381_02675; 3-oxoacyl-[acyl-carrier-protein] synthase II: FG381_02690, fabF.
(18) 3-Oxododecanoyl-[acp] => (3R)-3-Hydroxydodecanoyl-[acyl-carrier protein]. (3R)-3-Hydroxydodecanoyl-[acyl-carrier protein] + NADP+ <=> 3-Oxododecanoyl-[acp] + NADPH + H+ (R04964, EC 1.1.1.100). Catalysed by 3-oxoacyl-[acyl-carrier protein] reductase: fabG.
(19) (3R)-3-Hydroxydodecanoyl-[acyl-carrier protein] => trans-Dodec-2-enoyl-[acp]. (3R)-3-Hydroxydodecanoyl-[acyl-carrier protein] <=> trans-Dodec-2-enoyl-[acp] + H2O (R04965, EC 4.2.1.59). Catalysed by 3-hydroxyacyl-[acyl-carrier-protein] dehydratase: fabZ.
(20) trans-Dodec-2-enoyl-[acp] => Dodecanoyl-[acyl-carrier protein]. Dodecanoyl-[acyl-carrier protein] + NAD+ <=> trans-Dodec-2-enoyl-[acp] + NADH + H+ (R04724, EC 1.3.1.9). Catalysed by enoyl-[acyl-carrier protein] reductase I: fabI. Alternatively: Dodecanoyl-[acyl-carrier protein] + NADP+ <=> trans-Dodec-2-enoyl-[acp] + NADPH + H+ (R04725, EC 1.3.1.10). Catalysed by enoyl-[acyl-carrier protein] reductase I: fabI.
(21) Dodecanoyl-[acyl-carrier protein] + Malonyl-[acyl-carrier protein] => 3-Oxotetradecanoyl-[acp]. Dodecanoyl-[acyl-carrier protein] + Malonyl-[acyl-carrier protein] <=> 3-Oxotetradecanoyl-[acp] + CO2 + Acyl-carrier protein (R04726, EC 2.3.1.179, 2.3.1.41). Catalysed by 3-oxoacyl-[acyl-carrier-protein] synthase I: FG381_02675; 3-oxoacyl-[acyl-carrier-protein] synthase II: FG381_02690, fabF.
(22) 3-Oxotetradecanoyl-[acp] => (3R)-3-Hydroxytetradecanoyl-[acyl-carrier protein]. (3R)-3-Hydroxytetradecanoyl-[acyl-carrier protein] + NADP+ <=> 3-Oxotetradecanoyl-[acp] + NADPH + H+ (R04566, EC 1.1.1.100). Catalysed by 3-oxoacyl-[acyl-carrier protein] reductase: fabG.
(23) (3R)-3-Hydroxytetradecanoyl-[acyl-carrier protein] => trans-Tetradec-2-enoyl-[acp]. (3R)-3-Hydroxytetradecanoyl-[acyl-carrier protein] <=> trans-Tetradec-2-enoyl-[acp] + H2O (R04568, EC 4.2.1.59). Catalysed by 3-hydroxyacyl-[acyl-carrier-protein] dehydratase: fabZ.
(24) trans-Tetradec-2-enoyl-[acp] => Tetradecanoyl-[acp]. Tetradecanoyl-[acp] + NAD+ <=> trans-Tetradec-2-enoyl-[acp] + NADH + H+ (R04966, EC 1.3.1.9). Catalysed by enoyl-[acyl-carrier protein] reductase I: fabI. Alternatively: Tetradecanoyl-[acp] + NADP+ <=> trans-Tetradec-2-enoyl-[acp] + NADPH + H+ (R04967, EC 1.3.1.10). Catalysed by enoyl-[acyl-carrier protein] reductase I: fabI.
(25) Tetradecanoyl-[acp] + Malonyl-[acyl-carrier protein] => 3-Oxohexadecanoyl-[acp]. Tetradecanoyl-[acp] + Malonyl-[acyl-carrier protein] <=> 3-Oxohexadecanoyl-[acp] + CO2 + Acyl-carrier protein (R04968, EC 2.3.1.179, 2.3.1.41). Catalysed by 3-oxoacyl-[acyl-carrier-protein] synthase I: FG381_02675; 3-oxoacyl-[acyl-carrier-protein] synthase II: FG381_02690, fabF.
(26) 3-Oxohexadecanoyl-[acp] => (3R)-3-Hydroxypalmitoyl-[acyl-carrier protein]. (3R)-3-Hydroxypalmitoyl-[acyl-carrier protein] + NADP+ <=> 3-Oxohexadecanoyl-[acp] + NADPH + H+ (R04543, EC 1.1.1.100). Catalysed by 3-oxoacyl-[acyl-carrier protein] reductase: fabG.
(27) (3R)-3-Hydroxypalmitoyl-[acyl-carrier protein] => trans-Hexadec-2-enoyl-[acp]. (3R)-3-Hydroxypalmitoyl-[acyl-carrier protein] <=> trans-Hexadec-2-enoyl-[acp] + H2O (R04544, EC 4.2.1.59). Catalysed by 3-hydroxyacyl-[acyl-carrier-protein] dehydratase: fabZ.
(28) trans-Hexadec-2-enoyl-[acp] => Hexadecanoyl-[acp]. Hexadecanoyl-[acp] + NAD+ <=> trans-Hexadec-2-enoyl-[acp] + NADH + H+ (R04969, EC 1.3.1.9). Catalysed by enoyl-[acyl-carrier protein] reductase I: fabI. Alternatively: Hexadecanoyl-[acp] + NADP+ <=> trans-Hexadec-2-enoyl-[acp] + NADPH + H+ (R04970, EC 1.3.1.10). Catalysed by enoyl-[acyl-carrier protein] reductase I: fabI.

Fatty acid biosynthesis, initiation (module M00082, complete in this genome):
(1) Acetyl-CoA => Malonyl-CoA. ATP + Acetyl-CoA + HCO3- <=> ADP + Orthophosphate + Malonyl-CoA (R00742, EC 6.4.1.2). Catalysed by acetyl-CoA carboxylase, biotin carboxylase subunit: accC (FG381_09305); acetyl-CoA carboxylase carboxyl transferase subunit alpha: FG381_03360; acetyl-CoA carboxylase carboxyl transferase subunit beta: FG381_10715; acetyl-CoA carboxylase biotin carboxyl carrier protein: FG381_09310.
(2) Malonyl-CoA => Malonyl-[acyl-carrier protein]. Malonyl-CoA + Acyl-carrier protein <=> CoA + Malonyl-[acyl-carrier protein] (R01626, EC 2.3.1.39). Catalysed by [acyl-carrier-protein] S-malonyltransferase: fabD (FG381_05350).
(3) From the substrate of step 1: Acetyl-CoA => Acetyl-[acyl-carrier protein]. Reaction R01624. No gene is listed for this step.
(4) Acetyl-[acyl-carrier protein] + Malonyl-[acyl-carrier protein] => Acetoacetyl-[acp]. Reaction R04355 (FG381_02675, FG381_02690, fabF), as in step 1 of module M00083.
  Alternative to steps 3-4: Acetyl-CoA + Malonyl-[acyl-carrier protein] => Acetoacetyl-[acp]. Acetyl-CoA + Malonyl-[acyl-carrier protein] <=> Acetoacetyl-[acp] + CoA + CO2 (R10707, EC 2.3.1.180). Catalysed by 3-oxoacyl-[acyl-carrier-protein] synthase III: FG381_05355.

Further reactions:
  Hexadecanoic acid => Palmitoyl-CoA. ATP + Hexadecanoic acid + CoA <=> AMP + Palmitoyl-CoA + Diphosphate (R01280, EC 6.2.1.3). Catalysed by long-chain-fatty-acid---CoA ligase: FG381_05235, FG381_05240, FG381_06795, FG381_07670.
  Hexadecanoyl-[acp] => 3-Oxostearoyl-[acp]. Hexadecanoyl-[acp] + Malonyl-[acyl-carrier protein] <=> 3-Oxostearoyl-[acp] + Acyl-carrier protein + CO2 (R07762, EC 2.3.1.179, 2.3.1.41). Catalysed by 3-oxoacyl-[acyl-carrier-protein] synthase I: FG381_02675; 3-oxoacyl-[acyl-carrier-protein] synthase II: FG381_02690, fabF.
  3-Oxostearoyl-[acp] => (3R)-3-Hydroxyoctadecanoyl-[acyl-carrier protein]. 3-Oxostearoyl-[acp] + NADPH + H+ <=> (3R)-3-Hydroxyoctadecanoyl-[acyl-carrier protein] + NADP+ (R07763, EC 1.1.1.100). Catalysed by 3-oxoacyl-[acyl-carrier protein] reductase: fabG.
  (3R)-3-Hydroxyoctadecanoyl-[acyl-carrier protein] => (2E)-Octadecenoyl-[acp]. (3R)-3-Hydroxyoctadecanoyl-[acyl-carrier protein] <=> (2E)-Octadecenoyl-[acp] + H2O (R07764, EC 2.3.1.-, 4.2.1.-). Catalysed by 3-hydroxyacyl-[acyl-carrier-protein] dehydratase: fabZ.
  (2E)-Octadecenoyl-[acp] => Octadecanoyl-[acyl-carrier protein]. (2E)-Octadecenoyl-[acp] + NADH + H+ <=> Octadecanoyl-[acyl-carrier protein] + NAD+ (R07765, EC 1.3.1.9). Catalysed by enoyl-[acyl-carrier protein] reductase I: fabI.

Modules complete in this genome:
  beta-Oxidation, acyl-CoA synthesis (M00086)
  Fatty acid biosynthesis, initiation (M00082)
  Fatty acid biosynthesis, elongation (M00083)
